One subsystem of KBase model GCF_000225345.1, a genome-scale metabolic model of Roseburia hominis A2-183: 14 reactions and 16 genes.
The model file names no subsystems; reactions are grouped by the subsystem or pathway that their identifiers have in BiGG, VMH, KEGG or MetaCyc, so a group may be only a fragment of its pathway.

reaction | equation | compartment | EC | gene rule | PMID
ATP:L-aspartate 4-phosphotransferase | ATP + L-Aspartate <=> ADP + 4-Phospho-L-aspartate | cytosol | 2.7.2.4 | RHOM_RS12305 | -
L-Aspartate-4-semialdehyde:NADP+ oxidoreductase (phosphorylating) | NADPH + H+ + 4-Phospho-L-aspartate => NADP + Phosphate + L-Aspartate4-semialdehyde | cytosol | 1.2.1.11 | asd [RHOM_RS08390] | -
L-Homoserine:NAD+ oxidoreductase | NAD + L-Homoserine <=> NADH + H+ + L-Aspartate4-semialdehyde | cytosol | 1.1.1.3 | RHOM_RS02550 | -
L-Homoserine:NADP+ oxidoreductase | NADP + L-Homoserine <=> NADPH + H+ + L-Aspartate4-semialdehyde | cytosol | 1.1.1.3 | RHOM_RS02550 | -
ATP:(R)-glycerate 3-phosphotransferase | ATP + Glycerate <=> ADP + H+ + 3-Phosphoglycerate | cytosol | 2.7.1.31 | RHOM_RS10410 | -
3-Phospho-D-glycerate:NAD+ 2-oxidoreductase | NAD + 3-Phosphoglycerate <=> NADH + H+ + 3-Phosphonooxypyruvate | cytosol | 1.1.1.95 | RHOM_RS13775 and RHOM_RS06115 | -
3-Phosphoserine:2-oxoglutarate aminotransferase | 2-Oxoglutarate + phosphoserine <=> L-Glutamate + 3-Phosphonooxypyruvate | cytosol | 2.6.1.52 | serC [RHOM_RS06110] | -
O-phospho-L-homoserine phosphate-lyase (adding water;L-threonine-forming) | H2O + O-Phospho-L-homoserine => Phosphate + L-Threonine | cytosol | 4.2.3.1, 4.2.99.2 | thrC [RHOM_RS07825] | -
L-threonine ammonia-lyase (2-oxobutanoate-forming) | L-Threonine => NH3 + 2-Oxobutyrate | cytosol | 4.3.1.19 | ilvA [RHOM_RS09600] | -
L-threonine acetaldehyde-lyase (glycine-forming) | L-Threonine <=> Glycine + Acetaldehyde | cytosol | 4.1.2.5 | RHOM_RS06430 | -
5,10-Methylenetetrahydrofolate:glycine hydroxymethyltransferase | H2O + Glycine + 5-10-Methylenetetrahydrofolate <=> L-Serine + Tetrahydrofolate | cytosol | 2.1.2.1 | glyA [RHOM_RS11410] | -
L-serine ammonia-lyase | L-Serine <=> NH3 + Pyruvate | cytosol | 4.2.1.13, 4.3.1.17, 4.3.1.19 | sdaAA [RHOM_RS13405] and sdaAB [RHOM_RS13410] | -
L-Serine:pyruvate aminotransferase | Pyruvate + L-Serine <=> L-Alanine + Hydroxypyruvate | cytosol | 2.6.1.51 | RHOM_RS07340 | -
L-serine hydro-lyase [adding 1-C-(indol-3-yl)glycerol 3-phosphate; L-tryptophan and glyceraldehyde-3-phosphate-forming] | L-Serine + Indoleglycerol phosphate => H2O + L-Tryptophan + Glyceraldehyde3-phosphate | cytosol | 4.2.1.20 | trpB [RHOM_RS06415] and trpA [RHOM_RS06420] | -

Subsystem: Glycine, serine and threonine metabolism